One subsystem of YL44 (AGStecher/OMM12-Resource), a genome-scale metabolic model of Akkermansia muciniphila: 9 reactions and 2 genes.

1. alpha-D-Glucose 1-phosphate 1,6-phosphomutase, EC 5.4.2.2, 2.7.5.1
   Glucose-1-phosphate <-> D-glucose-6-phosphate  (cytosol)
   Genes: QQR32311_1

2. D-glucose-6-phosphate aldose-ketose-isomerase, EC 5.3.1.9
   D-glucose-6-phosphate <-> D-fructose-6-phosphate  (cytosol)
   Genes: QQR34054_1

3. beta-D-Glucose 6-phosphate ketol-isomerase, EC 5.3.1.9
   beta-D-Glucose 6-phosphate <-> D-fructose-6-phosphate  (cytosol)
   Genes: QQR34054_1

4. alpha-D-Glucose 6-phosphate ketol-isomerase, EC 5.3.1.9
   D-glucose-6-phosphate <-> beta-D-Glucose 6-phosphate  (cytosol)
   Genes: QQR34054_1

5. alpha-D-glucose 1,6-phosphomutase, EC 5.4.2.2, 2.7.5.1
   Glucose-1-phosphate <-> beta-D-Glucose 6-phosphate  (cytosol)
   Genes: QQR32311_1

6. D-Ribose 1,5-phosphomutase, EC 5.4.2.2, 2.7.5.1
   Ribose 1-phosphate <-> ribose-5-phosphate  (cytosol)
   Genes: QQR32311_1

7. alpha-D-Hexose 1-phosphate 1,6-phosphomutase, EC 5.4.2.2, 2.7.5.1
   alpha-D-Hexose 1-phosphate <-> alpha-D-Hexose 6-phosphate  (cytosol)
   Genes: QQR32311_1

8. D-Ribose 1,5-phosphomutase, EC 5.4.2.2, 2.7.5.1
   Ribose 1-phosphate <-> alpha-D-Ribose 5-phosphate  (cytosol)
   Genes: QQR32311_1

9. alpha-D-Glucose 6-phosphate ketol-isomerase, EC 5.3.1.9
   6-O-phosphonato-alpha-D-glucopyranose <-> 6-O-phosphonato-beta-D-fructofuranose  (cytosol)
   Genes: QQR34054_1

Genes: QQR34054_1, QQR32311_1

Subsystem: sucrose degradation II (sucrose synthase)